Terpenoid backbone biosynthesis in Prevotella nigrescens F0103
Subsystem of 702439.159 (emmamglass/PATHGENN), a genome-scale metabolic model of Prevotella nigrescens F0103. It holds 11 reactions and 9 genes.
The model file names no subsystems; reactions are grouped by the subsystem or pathway that their identifiers have in BiGG, VMH, KEGG or MetaCyc, so a group may be only a fragment of its pathway.
Gene identifiers with a prefix, such as pit:PIN17_A0148, appear to be sequence matches in KEGG and can belong to other species.

- 2-C-methyl-D-erythritol4-phosphate + NADP <=> 1-deoxy-D-xylulose5-phosphate + NADPH + H+ in the cytosol. 1-Deoxy-D-xylulose-5-phosphate isomeroreductase (EC 1.1.1.267), encoded by pit:PIN17_A0148.
- 4--cytidine5-diphospho-2-C-methyl-D-erythritol + ATP <=> 2-phospho-4--cytidine5-diphospho-2-C-methyl-D-erythritol + ADP + H+ in the cytosol. Cdp-Me Kinase (EC 2.7.1.148), encoded by pit:PIN17_0255.
- 2-C-methyl-D-erythritol2-4-cyclodiphosphate + 2 H+ + 2 Reducedferredoxin <=> H2O + 1-Hydroxy-2-methyl-2-butenyl 4-diphosphate + 2 Oxidizedferredoxin in the cytosol. (E)-4-hydroxy-3-methylbut-2-en-1-yl-diphosphate:oxidized ferredoxin (EC 1.17.7.1), encoded by pit:PIN17_A0569.
- 1-Hydroxy-2-methyl-2-butenyl 4-diphosphate + NADH + H+ => DMAPP + H2O + NAD in the cytosol. (E)-4-hydroxy-3-methylbut-2-en-1-yl diphosphate reductase (EC 1.17.1.2), encoded by pit:PIN17_A1862 or piv:NCTC13079_00754.
- Isopentenyldiphosphate + DMAPP => PPi + H+ + Geranyldiphosphate in the cytosol. (2E,6E)-farnesyl diphosphate synthetase (EC 2.5.1.1), encoded by pit:PIN17_0225.
- Geranyldiphosphate + Isopentenyldiphosphate => Farnesyldiphosphate + PPi + H+ in the cytosol. (2E,6E)-farnesyl diphosphate synthase (EC 2.5.1.10), encoded by pit:PIN17_0225.
- Isopentenyldiphosphate + Farnesyldiphosphate => Geranylgeranyl diphosphate + PPi + H+ in the cytosol. Trans,Trans-Farnesyl-Diphosphate:Isopentenyl-Diphosphate Farnesyltranstransferase (EC 2.5.1.29), encoded by pit:PIN17_0225.
- 5 Isopentenyldiphosphate + Farnesyldiphosphate => 5 PPi + 5 H+ + Farnesylfarnesylgeraniol in the cytosol. (2E,6E)-Farnesyl-Diphosphate:Isopentenyl-Diphosphate Farnesyltranstransferase (Adding 5 Isopentenyl Units) (EC 2.5.1.90), encoded by pit:PIN17_A0529.
- NADPH + H+ + 1-Hydroxy-2-methyl-2-butenyl 4-diphosphate => H2O + NADP + Isopentenyldiphosphate in the cytosol. (E)-4-hydroxy-3-methylbut-2-en-1-yl diphosphate reductase (EC 1.17.1.2), encoded by pit:PIN17_A1862 or piv:NCTC13079_00754.
- 7 Isopentenyldiphosphate + trans,trans,cis-Geranylgeranyl diphosphate => 7 PPi + 7 H+ + Bactoprenyl diphosphate in the cytosol. Di-Trans,Poly-Cis-Decaprenyl-Diphosphate:Isopentenyl-Diphosphate (EC 2.5.1.31), encoded by pit:PIN17_A0683.
- CMP + 2-C-methyl-D-erythritol2-4-cyclodiphosphate => 2-phospho-4--cytidine5-diphospho-2-C-methyl-D-erythritol in the cytosol. 2-C-methyl-D-erythritol 2,4-cyclodiphosphate synthase (EC 4.6.1.12), encoded by pit:PIN17_A0159.

Genes: pit:PIN17_A0148, pit:PIN17_A0683, pit:PIN17_0255, pit:PIN17_A1862, piv:NCTC13079_00754, pit:PIN17_0225, pit:PIN17_A0569, pit:PIN17_A0529, pit:PIN17_A0159